Generated by homology with MetaCyc database (JunGeng/Microbiota-D3): L-ascorbate degradation II (bacterial, aerobic)
Organism: an organism or community that the file does not name
3 reactions and 4 genes.

reaction | equation | compartment | EC | gene rule | PMID
RXN0-704: 3-keto-L-gulonate kinase | 3-keto-L-gulonate + ATP → ADP + 3-keto-L-gulonate 6-phosphate + H+ | system | - | WP_003528920.1 or WP_044927764.1 | -
LXULRU5P-RXN: L-ribulose-5-phosphate 3-epimerase | L-xylulose 5-phosphate → L-ribulose 5-phosphate | system | 5.1.3.22 | WP_143331486.1 | -
RIBULPEPIM-RXN: L-ribulose-5-phosphate 4-epimerase | L-ribulose 5-phosphate ⇌ D-xylulose 5-phosphate | system | 5.1.3.4 | WP_003527519.1 | -

Genes: WP_003528920.1, WP_044927764.1, WP_003527519.1, WP_143331486.1